2045440.0 (lanl/friendlyNets): One carbon pool by folate
Organism: Bifidobacterium felsineum
8 reactions and 6 genes.
The model file names no subsystems; reactions are grouped by the subsystem or pathway that their identifiers have in BiGG, VMH, KEGG or MetaCyc, so a group may be only a fragment of its pathway.

1. 5-methyltetrahydrofolate:NADP+ oxidoreductase, EC 1.5.1.20
   5-Methyltetrahydrofolate + NADP ⇌ 5-10-Methylenetetrahydrofolate + NADPH + H+  (cytosol)
   Genes: WP_100494051.1

2. 5,10-methylenetetrahydrofolate:NADP+ oxidoreductase, EC 1.5.1.5
   NADP + 5-10-Methylenetetrahydrofolate ⇌ 5-10-Methenyltetrahydrofolate + NADPH  (cytosol)
   Genes: WP_100494225.1

3. 5,10-Methenyltetrahydrofolate 5-hydrolase(decyclizing), EC 3.5.4.9
   H2O + 5-10-Methenyltetrahydrofolate ⇌ H+ + 10-Formyltetrahydrofolate  (cytosol)
   Genes: WP_100494225.1

4. S-Aminomethyldihydrolipoylprotein:(6S)-tetrahydrofolate aminomethyltransferase (ammonia-forming), EC 2.1.2.10
   H2O + 5-10-Methenyltetrahydrofolate ⇌ H+ + 5-Formyltetrahydrofolate  (cytosol)
   Genes: WP_100494872.1

5. 5-Formyltetrahydrofolate cyclo-ligase (ADP-forming), EC 6.3.3.2
   5-Formyltetrahydrofolate + ATP → ADP + Phosphate + 5-10-Methenyltetrahydrofolate  (cytosol)
   Genes: WP_100493432.1

6. Formate:tetrahydrofolate ligase (ADP-forming), EC 6.3.4.3
   ATP + Formate + Tetrahydrofolate → ADP + Phosphate + 10-Formyltetrahydrofolate  (cytosol)
   Genes: WP_100493291.1

7. 5,6,7,8-Tetrahydrofolate:NADP+ oxidoreductase, EC 1.5.1.3
   NADP + Tetrahydrofolate ⇌ NADPH + H+ + Dihydrofolate  (cytosol)
   Genes: WP_100493521.1

8. Dihydrofolate:NADP+ oxidoreductase, EC 1.5.1.3
   Dihydrofolate + NADP ⇌ Folate + NADPH + H+  (cytosol)
   Genes: WP_100493521.1

Genes: WP_100494051.1, WP_100494225.1, WP_100493432.1, WP_100493291.1, WP_100494872.1, WP_100493521.1